One subsystem of Path2Models BMID000000141803, a genome-scale metabolic model of Sulcia muelleri (strain CARI): 6 reactions and 15 genes.
The model assigns no subsystems; reactions are grouped by the KEGG pathway of their KEGG reaction, so a group may be only a fragment of its pathway. Arrows are two-way because the pipeline did not curate directions.

- 2 H(+) + CO(2) + 2 reduced ferredoxin + succinyl-CoA(5-) ⇌ CoA + 2 oxidized ferredoxin + 2-oxoglutarate in the intracellular. 2-oxoglutarate:ferredoxin oxidoreductase (decarboxylating) (EC 1.2.7.3), encoded by SMCARI_059 or SMCARI_173 or SMCARI_120 or SMCARI_198 or SMCARI_203 or SMCARI_204. KEGG R01197.
- H(+) + CO(2) + reduced ferredoxin + acetyl-CoA(4-) ⇌ CoA + oxidized ferredoxin + pyruvate in the intracellular. pyruvate:ferredoxin 2-oxidoreductase (CoA-acetylating) (EC 1.2.7.-, 1.2.7.1), encoded by SMCARI_120 or SMCARI_198 or SMCARI_229 or SMCARI_275 or SMCARI_276. KEGG R01196.
- ADP + phosphate + succinyl-CoA(5-) ⇌ CoA + succinate(2-) + ATP in the intracellular. Succinate:CoA ligase (ADP-forming) (EC 6.2.1.4, 6.2.1.5), encoded by SMCARI_094 or SMCARI_170. KEGG R00405.
- succinyl-CoA(5-) + (S)-malate ⇌ (S)-malyl-CoA + succinate(2-) in the intracellular. succinyl-CoA:malate CoA-transferase (EC 2.8.3.-), encoded by SMCARI_094 or SMCARI_170. KEGG R00406.
- CoA + acetyl phosphate(2-) ⇌ acetyl-CoA(4-) + phosphate in the intracellular. acetyl-CoA:phosphate acetyltransferase (EC 2.3.1.8), encoded by SMCARI_123 or MetaCyc_GH8S_123_MONOMER. KEGG R00230.
- acetyl phosphate(2-) + ADP ⇌ acetate + ATP in the intracellular. ATP:acetate phosphotransferase (EC 2.7.2.1, 2.7.2.15), encoded by SMCARI_124 or MetaCyc_GH8S_124_MONOMER. KEGG R00315.

Subsystem: Carbon fixation pathways in prokaryotes